Glyoxylate Metabolism in Propionibacterium acnes KPA171202
Subsystem of EMBL GEMs Propionibacterium acnes KPA171202, a genome-scale metabolic model of Propionibacterium acnes KPA171202. It holds 3 reactions and 3 genes.
The model file names no subsystems; reactions are grouped by the subsystem or pathway that their identifiers have in BiGG, VMH, KEGG or MetaCyc, so a group may be only a fragment of its pathway.

- ATP + (R)-Glycerate -> 3-Phospho-D-glycerate + ADP + H+ in the cytosol. Glycerate kinase (EC 2.7.1.31), encoded by WP_002518519.1.
- Glyoxylate + H+ + NADH -> Glycolate + NAD+ in the cytosol. Glycolate dehydrogenase (NAD) (EC 1.1.1.79), encoded by WP_002513106.1 or WP_002518145.1.
- Glyoxylate + H+ + NADPH -> Glycolate + NADP+ in the cytosol. Glycolate dehydrogenase (NADP) (EC 1.1.1.79), encoded by WP_002513106.1.